Metabolic pathways - Yokenella regensburgei (part 9 of 10)
KEGG pathway yre01100
Organism: Yokenella regensburgei (Prokaryotes > Bacteria > Enterobacteria > Yokenella)
Derived from the reference map by orthology, which does not show that the pathway is active here.

[Further reactions]
Thymidine <=> dTMP. ATP + Thymidine <=> ADP + dTMP (R01567, EC 2.7.1.21). Catalysed by thymidine kinase: tdk (HEC60_07065).
dTTP <=> dTMP. dTTP + H2O <=> dTMP + Diphosphate (R11323, EC 3.6.1.9, 3.6.1.-). Catalysed by nucleoside triphosphate diphosphatase: mazG; nucleoside triphosphate pyrophosphatase: HEC60_15715.
dTMP <=> Thymine. dTMP + H2O <=> Thymine + 2-Deoxy-D-ribose 1-phosphate (R12956, EC 3.2.2.10). Catalysed by pyrimidine/purine-5'-nucleotide nucleosidase: ppnN.
Thymidine <=> dTMP. dTMP + H2O <=> Thymidine + Orthophosphate (R01569, EC 3.1.3.5, 3.1.3.89, 3.1.3.-). Catalysed by 5'-nucleotidase: nagD; 5'/3'-nucleotidase: surE; 5'-deoxynucleotidase: yfbR; pyrimidine 5'-nucleotidase: yjjG; 5'-nucleotidase / UDP-sugar diphosphatase: HEC60_23430.
7,8-Diaminononanoate <=> 8-Amino-7-(carboxyamino)nonanoate. 7,8-Diaminononanoate + CO2 <=> 8-Amino-7-(carboxyamino)nonanoate (R12933, EC 6.3.3.3). Catalysed by dethiobiotin synthetase: bioD.
3-Hydroxypimeloyl-CoA <=> 3-Oxopimeloyl-CoA. 3-Hydroxypimeloyl-CoA + NAD+ <=> 3-Oxopimeloyl-CoA + NADH + H+ (R05305, EC 1.1.1.35). Catalysed by 3-hydroxyacyl-CoA dehydrogenase / enoyl-CoA hydratase / 3-hydroxybutyryl-CoA epimerase: fadJ; 3-hydroxyacyl-CoA dehydrogenase / enoyl-CoA hydratase / 3-hydroxybutyryl-CoA epimerase / enoyl-CoA isomerase: fadB.
3-Oxopimeloyl-CoA <=> Glutaryl-CoA. 3-Oxopimeloyl-CoA + CoA <=> Glutaryl-CoA + Acetyl-CoA (R05586, EC 2.3.1.16). Catalysed by acetyl-CoA acyltransferase: fadI, fadA.
Biotin <=> Biotinyl-5'-AMP. ATP + Biotin <=> Diphosphate + Biotinyl-5'-AMP (R01074, EC 6.3.4.15). Catalysed by BirA family transcriptional regulator, biotin operon repressor / biotin---[acetyl-CoA-carboxylase] ligase: birA (HEC60_19005).
Biotinyl-5'-AMP <=> Holo-[carboxylase]. Biotinyl-5'-AMP + Apo-[carboxylase] <=> AMP + Holo-[carboxylase] (R05145, EC 6.3.4.15). Catalysed by BirA family transcriptional regulator, biotin operon repressor / biotin---[acetyl-CoA-carboxylase] ligase: birA.
HCO3- <=> CO2. HCO3- + H+ <=> CO2 + H2O (R10092, EC 4.2.1.1). Catalysed by carbonic anhydrase: cynT (HEC60_11265), can (HEC60_21825).
Starch <=> Dextrin. Starch <=> Dextrin + Maltose (R02112, EC 3.2.1.1). Catalysed by alpha-amylase: amyA (HEC60_08600), HEC60_17165.
Maltodextrin <=> Maltose. Maltodextrin + H2O <=> Maltose (R11262, EC 3.2.1.1). Catalysed by alpha-amylase: amyA, HEC60_17165.
Maltose <=> D-Glucose. Maltose + H2O <=> 2 D-Glucose (R00028, EC 3.2.1.20). Catalysed by alpha-glucosidase: HEC60_01215, malZ.
Maltose <=> D-Glucose. Amylose + n D-Glucose <=> n Maltose (R05196, EC 2.4.1.25). Catalysed by 4-alpha-glucanotransferase: malQ.
Tetrahydrobiopterin <=> 7,8-Dihydrobiopterin. Tetrahydrobiopterin + NADP+ <=> 7,8-Dihydrobiopterin + NADPH + H+ (R11765, EC 1.5.1.3). Catalysed by dihydrofolate reductase: folA.
O-Acetyl-L-serine <=> S-Sulfo-L-cysteine. O-Acetyl-L-serine + Thiosulfate <=> S-Sulfo-L-cysteine + Acetate (R03132, EC 2.5.1.144). Catalysed by S-sulfo-L-cysteine synthase (O-acetyl-L-serine-dependent): cysM (HEC60_11445).
Naringenin <=> Naringenin 7-O-beta-D-glucoside. Naringenin 7-O-beta-D-glucoside + H2O <=> Naringenin + beta-D-Glucose (R13081, EC 3.2.1.21). Catalysed by beta-glucosidase: HEC60_04655, bglX.
N-Acetylneuraminate <=> N-Acetyl-D-mannosamine. N-Acetylneuraminate <=> N-Acetyl-D-mannosamine + Pyruvate (R01811, EC 4.1.3.3). Catalysed by N-acetylneuraminate lyase: nanA (HEC60_15570).
Tyramine <=> 4-Hydroxyphenylacetaldehyde. Tyramine + H2O + Oxygen <=> 4-Hydroxyphenylacetaldehyde + Ammonia + Hydrogen peroxide (R02382, EC 1.4.3.21). Catalysed by primary-amine oxidase: tynA.
1,3-Diaminopropane <=> 3-Aminopropanal. 1,3-Diaminopropane + Oxygen + H2O <=> 3-Aminopropanal + Ammonia + Hydrogen peroxide (R03139, EC 1.4.3.21). Catalysed by primary-amine oxidase: tynA.
(S)-4-Hydroxymandelonitrile <=> Dhurrin. Dhurrin + H2O <=> (S)-4-Hydroxymandelonitrile + beta-D-Glucose (R10035, EC 3.2.1.21). Catalysed by beta-glucosidase: HEC60_04655, bglX.
Reduced FMN <=> FMN. Reduced FMN + NADP+ <=> FMN + NADPH + H+ (R05706, EC 1.5.1.38). Catalysed by FMN reductase: ssuE.
Reduced FMN <=> Prenylated FMNH2. Dimethylallyl phosphate + Reduced FMN <=> Prenylated FMNH2 + Orthophosphate (R11225, EC 2.5.1.129). Catalysed by flavin prenyltransferase: HEC60_03615, HEC60_09295, HEC60_10945.
2-Hydroxyhepta-2,4-dienedioate <=> 2,4-Dihydroxyhept-2-enedioate. 2-Hydroxyhepta-2,4-dienedioate + H2O <=> 2,4-Dihydroxyhept-2-enedioate (R06897, EC 4.2.1.-). Catalysed by 2-oxo-hept-3-ene-1,7-dioate hydratase: hpaH (HEC60_20805).
2-Oxohept-3-enedioate <=> 2,4-Dihydroxyhept-2-enedioate. 2-Oxohept-3-enedioate + H2O <=> 2,4-Dihydroxyhept-2-enedioate (R04132, EC 4.2.1.-). Catalysed by 2-oxo-hept-3-ene-1,7-dioate hydratase: hpaH.
L-Ribulose 5-phosphate <=> L-Ribulose. ATP + L-Ribulose <=> ADP + L-Ribulose 5-phosphate (R02439, EC 2.7.1.16). Catalysed by L-ribulokinase: araB.
S-(Hydroxymethyl)glutathione <=> S-Formylglutathione. S-(Hydroxymethyl)glutathione + NAD+ <=> S-Formylglutathione + NADH + H+ (R06983, EC 1.1.1.284). Catalysed by S-(hydroxymethyl)glutathione dehydrogenase / alcohol dehydrogenase: HEC60_05300.
S-Formylglutathione <=> Formate. S-Formylglutathione + H2O <=> Formate + Glutathione (R00527, EC 3.1.2.12). Catalysed by S-formylglutathione hydrolase: fghA (HEC60_10335).
Trimethylamine <=> Betaine. Acetyl phosphate + Trimethylamine + Thioredoxin disulfide + H2O <=> Betaine + Orthophosphate + Thioredoxin (R07228, EC 1.21.4.4). Catalysed by glycine/sarcosine/betaine reductase complex component A: HEC60_09250; glycine/sarcosine/betaine reductase complex component C subunit beta: HEC60_09240.
Molybdoenzyme molybdenum cofactor <=> Guanylyl molybdenum cofactor. Molybdoenzyme molybdenum cofactor + GTP <=> Guanylyl molybdenum cofactor + Diphosphate (R11581, EC 2.7.7.77). Catalysed by molybdenum cofactor guanylyltransferase: mobA (HEC60_18095).
Molybdoenzyme molybdenum cofactor <=> Cytidylyl molybdenum cofactor. Molybdoenzyme molybdenum cofactor + CTP <=> Cytidylyl molybdenum cofactor + Diphosphate (R11582, EC 2.7.7.76). Catalysed by molybdenum cofactor cytidylyltransferase: HEC60_20660.
Dopamine <=> 3,4-Dihydroxyphenylacetaldehyde. Dopamine + H2O + Oxygen <=> 3,4-Dihydroxyphenylacetaldehyde + Ammonia + Hydrogen peroxide (R04300, EC 1.4.3.21). Catalysed by primary-amine oxidase: tynA.
5-Oxoproline <=> L-Glutamate. ATP + 5-Oxoproline + 2 H2O <=> ADP + Orthophosphate + L-Glutamate (R00251, EC 3.5.2.9). Catalysed by 5-oxoprolinase (ATP-hydrolysing) subunit A: pxpA (HEC60_00715); 5-oxoprolinase (ATP-hydrolysing) subunit B: pxpB (HEC60_00705); 5-oxoprolinase (ATP-hydrolysing) subunit C: HEC60_00710.
Propanoate <=> Propanoyl-CoA. ATP + Propanoate + CoA <=> AMP + Diphosphate + Propanoyl-CoA (R00925, EC 6.2.1.1). Catalysed by acetyl-CoA synthetase: acs.
Propanoate <=> Propanoyl phosphate. ATP + Propanoate <=> ADP + Propanoyl phosphate (R01353, EC 2.7.2.1, 2.7.2.15). Catalysed by acetate kinase: ackA; propionate kinase: tdcD (HEC60_15105).
D-Galactosamine 6-phosphate <=> D-Tagatose 6-phosphate. D-Galactosamine 6-phosphate + H2O <=> D-Tagatose 6-phosphate + Ammonia (R08365, EC 3.5.99.-). Catalysed by D-galactosamine 6-phosphate deaminase/isomerase: HEC60_15165.
D-Tagatose 6-phosphate <=> D-Tagatose 1,6-bisphosphate. D-Tagatose 6-phosphate + ATP <=> D-Tagatose 1,6-bisphosphate + ADP (R03236, EC 2.7.1.11). Catalysed by 6-phosphofructokinase 1: pfkA; 6-phosphofructokinase 2: pfkB.
D-Tagatose 1,6-bisphosphate <=> D-Glyceraldehyde 3-phosphate. D-Tagatose 1,6-bisphosphate <=> Glycerone phosphate + D-Glyceraldehyde 3-phosphate (R01069, EC 4.1.2.40). Catalysed by tagatose 1,6-diphosphate aldolase GatY/KbaY: kbaY (HEC60_15170); D-tagatose-1,6-bisphosphate aldolase subunit GatZ/KbaZ: kbaZ (HEC60_15135).
D-Tagatose 6-phosphate <=> D-Tagatose 1,6-bisphosphate. CTP + D-Tagatose 6-phosphate <=> CDP + D-Tagatose 1,6-bisphosphate (R03237, EC 2.7.1.11). Catalysed by 6-phosphofructokinase 1: pfkA; 6-phosphofructokinase 2: pfkB.
D-Tagatose 6-phosphate <=> D-Tagatose 1,6-bisphosphate. UTP + D-Tagatose 6-phosphate <=> UDP + D-Tagatose 1,6-bisphosphate (R03238, EC 2.7.1.11). Catalysed by 6-phosphofructokinase 1: pfkA; 6-phosphofructokinase 2: pfkB.
D-Tagatose 6-phosphate <=> D-Tagatose 1,6-bisphosphate. ITP + D-Tagatose 6-phosphate <=> IDP + D-Tagatose 1,6-bisphosphate (R03239, EC 2.7.1.11). Catalysed by 6-phosphofructokinase 1: pfkA; 6-phosphofructokinase 2: pfkB.
myo-Inositol 4-phosphate <=> myo-Inositol. myo-Inositol 4-phosphate + H2O <=> myo-Inositol + Orthophosphate (R01186, EC 3.1.3.25). Catalysed by myo-inositol-1(or 4)-monophosphatase: suhB.
Agmatine <=> N-Carbamoylputrescine. Agmatine + H2O <=> N-Carbamoylputrescine + Ammonia (R01416, EC 3.5.3.12). Catalysed by agmatine deiminase: HEC60_00040.
N-Carbamoylputrescine <=> Putrescine. N-Carbamoylputrescine + H2O <=> Putrescine + CO2 + Ammonia (R01152, EC 3.5.1.53). Catalysed by N-carbamoylputrescine amidase: aguB (HEC60_14480).
4-Aminobutyraldehyde <=> 4-Aminobutanoate. 4-Aminobutyraldehyde + NAD+ + H2O <=> 4-Aminobutanoate + NADH + H+ (R02549, EC 1.2.1.19). Catalysed by aminobutyraldehyde dehydrogenase: patD.
N-Methylputrescine <=> 1-Methylpyrrolinium. N-Methylputrescine + Oxygen + H+ <=> 1-Methylpyrrolinium + Hydrogen peroxide + Ammonia (R04027, EC 1.4.3.21). Catalysed by primary-amine oxidase: tynA.
Putrescine <=> N-Acetylputrescine. Acetyl-CoA + Putrescine <=> CoA + N-Acetylputrescine (R01154, EC 2.3.1.57). Catalysed by diamine N-acetyltransferase: speG (HEC60_05835).
Putrescine <=> 4-Aminobutyraldehyde. Putrescine + 2-Oxoglutarate <=> 4-Aminobutyraldehyde + L-Glutamate (R01155, EC 2.6.1.82). Catalysed by putrescine aminotransferase: ygjG.
Spermidine <=> 1,3-Diaminopropane + 4-Aminobutyraldehyde. Spermidine + Oxygen + H2O <=> 1,3-Diaminopropane + 4-Aminobutyraldehyde + Hydrogen peroxide (R01914, EC 1.5.99.6). Catalysed by spermidine dehydrogenase: HEC60_20590.
Spermidine <=> 1,3-Diaminopropane + 4-Aminobutyraldehyde. Spermidine + Acceptor + H2O <=> 1,3-Diaminopropane + 4-Aminobutyraldehyde + Reduced acceptor (R01915, EC 1.5.99.6). Catalysed by spermidine dehydrogenase: HEC60_20590.
3,4-Dihydroxymandelaldehyde <=> 3,4-Dihydroxyphenylethyleneglycol. 3,4-Dihydroxyphenylethyleneglycol + NAD+ <=> 3,4-Dihydroxymandelaldehyde + NADH + H+ (R04880, EC 1.1.1.1). Catalysed by S-(hydroxymethyl)glutathione dehydrogenase / alcohol dehydrogenase: HEC60_05300; acetaldehyde dehydrogenase / alcohol dehydrogenase: adhE; alcohol dehydrogenase: yiaY (HEC60_17225), fucO (HEC60_18280).
Creatinine <=> N-Methylhydantoin. Creatinine + H2O <=> N-Methylhydantoin + Ammonia (R02922, EC 3.5.4.21). Catalysed by cytosine/creatinine deaminase: HEC60_16310.
L-Glutamate 5-semialdehyde <=> L-Glutamate. L-Glutamate 5-semialdehyde + NAD+ + H2O <=> L-Glutamate + NADH + H+ (R00245, EC 1.2.1.88). Catalysed by RHH-type transcriptional regulator, proline utilization regulon repressor / proline dehydrogenase / delta 1-pyrroline-5-carboxylate dehydrogenase: putA.
3'-Phosphoadenylyl sulfate <=> Adenylyl sulfate. 3'-Phosphoadenylyl sulfate + H2O <=> Adenylyl sulfate + Orthophosphate (R00508, EC 3.1.3.7). Catalysed by 3'(2'), 5'-bisphosphate nucleotidase: cysQ (HEC60_20035).
D-Galactose <=> D-Tagatose (R13545, EC 5.3.1.4). Catalysed by L-arabinose isomerase: araA.
Lactose <=> alpha-D-Glucose + D-Galactose. Lactose + H2O <=> alpha-D-Glucose + D-Galactose (R01678, EC 3.2.1.23). Catalysed by beta-galactosidase: HEC60_23270; evolved beta-galactosidase subunit alpha: ebgA (HEC60_14900); evolved beta-galactosidase subunit beta: HEC60_14905.
Raffinose <=> Sucrose. Raffinose + H2O <=> D-Galactose + Sucrose (R01103, EC 3.2.1.22). Catalysed by alpha-galactosidase: HEC60_06235.
Raffinose <=> Melibiose. Raffinose + H2O <=> Melibiose + D-Fructose (R02410, EC 3.2.1.26). Catalysed by beta-fructofuranosidase: HEC60_22430, HEC60_22440.
Melibiose <=> D-Glucose. Melibiose + H2O <=> D-Galactose + D-Glucose (R01101, EC 3.2.1.22). Catalysed by alpha-galactosidase: HEC60_06235.
Stachyose <=> D-Gal alpha 1->6D-Gal alpha 1->6D-Glucose. Stachyose + H2O <=> D-Gal alpha 1->6D-Gal alpha 1->6D-Glucose + D-Fructose (R03635, EC 3.2.1.26). Catalysed by beta-fructofuranosidase: HEC60_22430, HEC60_22440.
D-Gal alpha 1->6D-Gal alpha 1->6D-Glucose <=> D-Galactose. D-Gal alpha 1->6D-Gal alpha 1->6D-Glucose + H2O <=> D-Galactose + Melibiose (R05549, EC 3.2.1.22). Catalysed by alpha-galactosidase: HEC60_06235.
Raffinose <=> Stachyose. Stachyose + H2O <=> Raffinose + D-Galactose (R03634, EC 3.2.1.22). Catalysed by alpha-galactosidase: HEC60_06235.
sn-Glycerol 3-phosphate <=> Glycerone phosphate. sn-Glycerol 3-phosphate + NAD+ <=> Glycerone phosphate + NADH + H+ (R00842, EC 1.1.1.94). Catalysed by glycerol-3-phosphate dehydrogenase (NAD(P)+): gpsA (HEC60_17300).
sn-Glycerol 3-phosphate <=> Glycerone phosphate. sn-Glycerol 3-phosphate + NADP+ <=> Glycerone phosphate + NADPH + H+ (R00844, EC 1.1.1.94). Catalysed by glycerol-3-phosphate dehydrogenase (NAD(P)+): gpsA.
sn-Glycerol 3-phosphate <=> Glycerol. ATP + Glycerol <=> ADP + sn-Glycerol 3-phosphate (R00847, EC 2.7.1.30). Catalysed by glycerol kinase: glpK (HEC60_18525).
sn-Glycerol 3-phosphate <=> Glycerone phosphate. sn-Glycerol 3-phosphate + FAD <=> Glycerone phosphate + FADH2 (R00848, EC 1.1.5.3). Catalysed by glycerol-3-phosphate dehydrogenase: glpA (HEC60_10630), glpD (HEC60_16515); glycerol-3-phosphate dehydrogenase subunit B: glpB (HEC60_10635); glycerol-3-phosphate dehydrogenase subunit C: glpC (HEC60_10640).
1-Organyl-2-lyso-sn-glycero-3-phosphocholine <=> 1-Radyl-2-acyl-sn-glycero-3-phosphocholine. 1-Radyl-2-acyl-sn-glycero-3-phosphocholine + H2O <=> 1-Organyl-2-lyso-sn-glycero-3-phosphocholine + Carboxylate (R07387, EC 3.1.1.4). Catalysed by phospholipase A1/A2: pldA.
1,2-Diacyl-sn-glycerol <=> Phosphatidate. ATP + 1,2-Diacyl-sn-glycerol <=> ADP + Phosphatidate (R02240, EC 2.7.1.107). Catalysed by diacylglycerol kinase (ATP): HEC60_19340.
N-Acetyl-D-glucosamine 6-phosphate <=> D-Glucosamine 6-phosphate. N-Acetyl-D-glucosamine 6-phosphate + H2O <=> D-Glucosamine 6-phosphate + Acetate (R02059, EC 3.5.1.25). Catalysed by N-acetylglucosamine-6-phosphate deacetylase: nagA (HEC60_00575).
N-Acetyl-D-glucosamine 6-phosphate <=> N-Acetyl-D-mannosamine 6-phosphate (R02087, EC 5.1.3.9). Catalysed by N-acylglucosamine-6-phosphate 2-epimerase: HEC60_13535.
N-Acetyl-D-glucosamine 6-phosphate <=> N-Acetylmuramic acid 6-phosphate. (R)-Lactate + N-Acetyl-D-glucosamine 6-phosphate <=> N-Acetylmuramic acid 6-phosphate + H2O (R08555, EC 4.2.1.126). Catalysed by N-acetylmuramic acid 6-phosphate etherase: HEC60_00090, murQ (HEC60_17610).
Lactosylceramide <=> Globotriaosylceramide. H2O + Globotriaosylceramide <=> D-Galactose + Lactosylceramide (R05961, EC 3.2.1.22). Catalysed by alpha-galactosidase: HEC60_06235.
Globotriaosylceramide <=> Globoside. H2O + Globoside <=> N-Acetyl-D-galactosamine + Globotriaosylceramide (R05963, EC 3.2.1.52). Catalysed by hexosaminidase: HEC60_20250.
GM3 <=> GM2. GM2 + H2O <=> GM3 + N-Acetyl-D-galactosamine (R06004, EC 3.2.1.52). Catalysed by hexosaminidase: HEC60_20250.
5-Dehydro-4-deoxy-D-glucuronate <=> (4S)-4,6-Dihydroxy-2,5-dioxohexanoate (R04383, EC 5.3.1.17). Catalysed by 4-deoxy-L-threo-5-hexosulose-uronate ketol-isomerase: kduI (HEC60_13820).
Ethanolamine <=> Acetaldehyde. Ethanolamine <=> Acetaldehyde + Ammonia (R00749, EC 4.3.1.7). Catalysed by ethanolamine ammonia-lyase large subunit: eutB (HEC60_11605); ethanolamine ammonia-lyase small subunit: eutC (HEC60_11600); ethanolamine utilization protein EutA: eutA (HEC60_11610).
CDP-diacylglycerol <=> Phosphatidylglycerophosphate. CDP-diacylglycerol + sn-Glycerol 3-phosphate <=> CMP + Phosphatidylglycerophosphate (R01801, EC 2.7.8.5). Catalysed by CDP-diacylglycerol---glycerol-3-phosphate 3-phosphatidyltransferase: pgsA (HEC60_08505).
Phosphatidylglycerophosphate <=> Phosphatidylglycerol. Phosphatidylglycerophosphate + H2O <=> Phosphatidylglycerol + Orthophosphate (R02029, EC 3.1.3.27). Catalysed by phosphatidylglycerophosphatase A: pgpA (HEC60_22925); phosphatidylglycerophosphatase B: pgpB (HEC60_04710).
Cardiolipin <=> Phosphatidylglycerol. 2 Phosphatidylglycerol <=> Cardiolipin + Glycerol (R07390, EC 2.7.8.-). Catalysed by cardiolipin synthase A/B: clsB (HEC60_01055), cls (HEC60_07015).
D-Glucose 6-phosphate <=> D-Glucose. ATP + D-Glucose <=> ADP + D-Glucose 6-phosphate (R00299, EC 2.7.1.2). Catalysed by glucokinase: glk.
D-Glucose 6-phosphate <=> D-Fructose 6-phosphate (R00771, EC 5.3.1.9). Catalysed by glucose-6-phosphate isomerase: pgi; glucose-6-phosphate isomerase, archaeal: HEC60_21365, HEC60_21370.
D-Ornithine <=> Putrescine. D-Ornithine <=> Putrescine + CO2 (R12304, EC 4.1.1.116). Catalysed by D-ornithine/D-lysine decarboxylase: HEC60_10965.
Lactosylceramide <=> Glucosylceramide. Lactosylceramide + H2O <=> Glucosylceramide + D-Galactose (R03355, EC 3.2.1.23). Catalysed by beta-galactosidase: HEC60_23270.
Lactosylceramide sulfate <=> Gangliotriaosylceramide-II3 sulfate. Gangliotriaosylceramide-II3 sulfate + H2O <=> Lactosylceramide sulfate + N-Acetyl-D-galactosamine (R12963, EC 3.2.1.52). Catalysed by hexosaminidase: HEC60_20250.
Glutathione <=> Cys-Gly. Glutathione + H2O <=> Cys-Gly + L-Glutamate (R00494, EC 3.4.19.13). Catalysed by gamma-glutamyltranspeptidase / glutathione hydrolase: ggt (HEC60_16580).
Cys-Gly <=> Glycine + L-Cysteine. Cys-Gly + H2O <=> L-Cysteine + Glycine (R00899, EC 3.4.11.1, 3.4.11.2, 3.4.11.23, 3.4.13.-). Catalysed by leucyl aminopeptidase: HEC60_11790, pepA (HEC60_20335); aminopeptidase N: pepN (HEC60_01830); dipeptidase D: pepD (HEC60_22330); PepB aminopeptidase: pepB (HEC60_11930).
Glutathione <=> (5-L-Glutamyl)-L-amino acid. Glutathione + L-Amino acid <=> Cys-Gly + (5-L-Glutamyl)-L-amino acid (R01262, EC 2.3.2.2). Catalysed by gamma-glutamyltranspeptidase / glutathione hydrolase: ggt.
Glutathione <=> R-S-Glutathione. RX + Glutathione <=> Halide + R-S-Glutathione (R03522, EC 2.5.1.18). Catalysed by glutathione S-transferase: HEC60_01315, gstA (HEC60_06445), yfcF (HEC60_10885), HEC60_19455.
R-S-Glutathione <=> R-S-Cysteinylglycine. R-S-Glutathione + H2O <=> R-S-Cysteinylglycine + L-Glutamate (R03916, EC 2.3.2.2). Catalysed by gamma-glutamyltranspeptidase / glutathione hydrolase: ggt.
R-S-Cysteinylglycine <=> S-Substituted L-cysteine. R-S-Cysteinylglycine + H2O <=> S-Substituted L-cysteine + Glycine (R04951, EC 3.4.11.1, 3.4.11.2, 3.4.11.23, 3.4.13.-). Catalysed by leucyl aminopeptidase: HEC60_11790, pepA; aminopeptidase N: pepN; dipeptidase D: pepD; PepB aminopeptidase: pepB.
Glutathione disulfide <=> Glutathione. 2 Glutathione + NADP+ <=> Glutathione disulfide + NADPH + H+ (R00115, EC 1.8.1.7). Catalysed by glutathione reductase (NADPH): gorA (HEC60_16815).
Glutathione <=> 5-Oxoproline + Cys-Gly. Glutathione <=> Cys-Gly + 5-Oxoproline (R11861, EC 4.3.2.7). Catalysed by glutathione-specific gamma-glutamylcyclotransferase: HEC60_07165.
Glutathione disulfide <=> Glutathione. Hydrogen peroxide + 2 Glutathione <=> Glutathione disulfide + 2 H2O (R00274, EC 1.11.1.9). Catalysed by glutathione peroxidase: HEC60_06925.
Tetrathionate <=> Thiosulfate. Tetrathionate + 2 e- <=> 2 Thiosulfate (R10150). Catalysed by tetrathionate reductase subunit A: ttrA (HEC60_05050); tetrathionate reductase subunit B: ttrB (HEC60_05040); tetrathionate reductase subunit C: ttrC (HEC60_05045).
L-Fucose <=> L-Fuculose (R03163, EC 5.3.1.25, 5.3.1.3). Catalysed by L-fucose/D-arabinose isomerase: fucI (HEC60_15685).
L-Fuculose <=> L-Fuculose 1-phosphate. ATP + L-Fuculose <=> ADP + L-Fuculose 1-phosphate (R03241, EC 2.7.1.51). Catalysed by L-fuculokinase: fucK (HEC60_15680).
L-Fuculose 1-phosphate <=> Glycerone phosphate. L-Fuculose 1-phosphate <=> Glycerone phosphate + (S)-Lactaldehyde (R02262, EC 4.1.2.17). Catalysed by L-fuculose-phosphate aldolase: fucA.
L-Fucose <=> L-Fucono-1,5-lactone. L-Fucose + NAD+ <=> L-Fucono-1,5-lactone + NADH + H+ (R08926, EC 1.1.1.122). Catalysed by D-threo-aldose 1-dehydrogenase: HEC60_13350.
4-Hydroxy-2-oxoglutarate <=> Glyoxylate. 4-Hydroxy-2-oxoglutarate <=> Pyruvate + Glyoxylate (R00470, EC 4.1.3.42). Catalysed by 2-dehydro-3-deoxyphosphogluconate aldolase / (4S)-4-hydroxy-2-oxoglutarate aldolase: HEC60_07885.
L-Asparagine <=> L-Aspartate. ATP + L-Aspartate + Ammonia <=> AMP + Diphosphate + L-Asparagine (R00483, EC 6.3.1.1). Catalysed by aspartate--ammonia ligase: asnA (HEC60_18010).
L-Asparagine <=> L-Aspartate. L-Asparagine + H2O <=> L-Aspartate + Ammonia (R00485, EC 3.5.1.1). Catalysed by L-asparaginase: ansA (HEC60_04080), ansB (HEC60_10510); L-asparaginase / beta-aspartyl-peptidase: iaaA (HEC60_01265).
L-Asparagine <=> L-Aspartate. ATP + L-Aspartate + L-Glutamine + H2O <=> AMP + Diphosphate + L-Asparagine + L-Glutamate (R00578, EC 6.3.5.4). Catalysed by asparagine synthase (glutamine-hydrolysing): asnB (HEC60_00560).
ITP <=> IDP. ITP + H2O <=> IDP + Orthophosphate (R00719, EC 3.6.1.73). Catalysed by inosine/xanthosine triphosphatase: yjjX (HEC60_21195).
ITP <=> IMP. ITP + H2O <=> IMP + Diphosphate (R00720, EC 3.6.1.66). Catalysed by XTP/dITP diphosphohydrolase: HEC60_14345; nucleoside triphosphate diphosphatase: mazG.
ITP <=> IDP. ATP + IDP <=> ADP + ITP (R00722, EC 2.7.4.6). Catalysed by nucleoside-diphosphate kinase: ndk.
Ethanol <=> Acetaldehyde. Ethanol + NADP+ <=> Acetaldehyde + NADPH + H+ (R00746, EC 1.1.1.2). Catalysed by alcohol/geraniol dehydrogenase (NADP+): HEC60_20360.
Ethanol <=> Acetaldehyde. Ethanol + NAD+ <=> Acetaldehyde + NADH + H+ (R00754, EC 1.1.1.1). Catalysed by S-(hydroxymethyl)glutathione dehydrogenase / alcohol dehydrogenase: HEC60_05300; alcohol dehydrogenase: eutG (HEC60_11620); acetaldehyde dehydrogenase / alcohol dehydrogenase: adhE; alcohol dehydrogenase: yiaY, fucO.
D-Sorbitol <=> D-Fructose. D-Sorbitol + NAD+ <=> D-Fructose + NADH + H+ (R00875, EC 1.1.1.14). Catalysed by L-iditol 2-dehydrogenase: HEC60_04045.
D-Ribose <=> D-Ribose 5-phosphate. ATP + D-Ribose <=> ADP + D-Ribose 5-phosphate (R01051, EC 2.7.1.15). Catalysed by ribokinase: rbsK (HEC60_18050).
ADP-ribose <=> D-Ribose 5-phosphate. ADP-ribose + H2O <=> AMP + D-Ribose 5-phosphate (R01054, EC 3.6.1.13, 3.6.1.-). Catalysed by ADP-ribose diphosphatase: nudF (HEC60_14680); ADP compounds hydrolase: nudE (HEC60_16395).
Butanal <=> Butanoyl-CoA. Butanal + CoA + NAD+ <=> Butanoyl-CoA + NADH + H+ (R01172, EC 1.2.1.10). Catalysed by acetaldehyde dehydrogenase (acetylating): HEC60_11535; acetaldehyde dehydrogenase / alcohol dehydrogenase: adhE.
2-Oxosuccinamate <=> Oxaloacetate. 2-Oxosuccinamate + H2O <=> Oxaloacetate + Ammonia (R00348, EC 3.5.1.3). Catalysed by omega-amidase: HEC60_22255.
Acyl-[acyl-carrier protein] <=> trans-2,3-Dehydroacyl-[acyl-carrier protein]. Acyl-[acyl-carrier protein] + NADP+ <=> trans-2,3-Dehydroacyl-[acyl-carrier protein] + NADPH + H+ (R01404, EC 1.3.1.10). Catalysed by enoyl-[acyl-carrier protein] reductase I: fabI.
5-Methylcytosine <=> Thymine. 5-Methylcytosine + H2O <=> Thymine + Ammonia (R01411, EC 3.5.4.1). Catalysed by cytosine/creatinine deaminase: HEC60_16310.
2-Dehydro-3-deoxy-D-xylonate <=> Pyruvate. 2-Dehydro-3-deoxy-D-xylonate <=> Pyruvate + Glycolaldehyde (R01782, EC 4.1.2.28). Catalysed by 2-dehydro-3-deoxy-D-pentonate aldolase: HEC60_18325.
D-Xylose <=> D-Xylulose (R01432, EC 5.3.1.5). Catalysed by xylose isomerase: xylA.
Cob(I)alamin <=> Cobamide coenzyme. ATP + Cob(I)alamin <=> Triphosphate + Cobamide coenzyme (R01492, EC 2.5.1.17). Catalysed by cob(I)alamin adenosyltransferase: cobO.
Deoxycytidine <=> dCMP. dCMP + H2O <=> Deoxycytidine + Orthophosphate (R01664, EC 3.1.3.5, 3.1.3.89, 3.1.3.-). Catalysed by 5'-nucleotidase: nagD; 5'/3'-nucleotidase: surE; 5'-deoxynucleotidase: yfbR; pyrimidine 5'-nucleotidase: yjjG; 5'-nucleotidase / UDP-sugar diphosphatase: HEC60_23430.
Pyridoxal <=> Pyridoxine. Pyridoxine + NADP+ <=> Pyridoxal + NADPH + H+ (R01708, EC 1.1.1.65). Catalysed by pyridoxine 4-dehydrogenase: HEC60_13845.
Pyridoxal <=> Pyridoxamine. Pyridoxamine + H2O + Oxygen <=> Pyridoxal + Ammonia + Hydrogen peroxide (R01710, EC 1.4.3.5). Catalysed by pyridoxamine 5'-phosphate oxidase: pdxH.
Pyridoxal <=> Pyridoxine. Pyridoxine + Oxygen <=> Pyridoxal + Hydrogen peroxide (R01711, EC 1.4.3.5). Catalysed by pyridoxamine 5'-phosphate oxidase: pdxH.
(R)-S-Lactoylglutathione <=> (R)-Lactate. (R)-S-Lactoylglutathione + H2O <=> Glutathione + (R)-Lactate (R01736, EC 3.1.2.6). Catalysed by hydroxyacylglutathione hydrolase: HEC60_01805, gloB (HEC60_22205).
2-Keto-D-gluconic acid <=> D-Gluconic acid. D-Gluconic acid + NADP+ <=> 2-Keto-D-gluconic acid + NADPH + H+ (R01739, EC 1.1.1.215). Catalysed by glyoxylate/hydroxypyruvate/2-ketogluconate reductase: ghrB.
O-Acetyl-L-homoserine <=> L-Homoserine. Acetyl-CoA + L-Homoserine <=> CoA + O-Acetyl-L-homoserine (R01776, EC 2.3.1.31). Catalysed by homoserine O-succinyltransferase/O-acetyltransferase: metA.
Glutathionylspermidine <=> Spermidine + Glutathione. ATP + Glutathione + Spermidine <=> ADP + Orthophosphate + Glutathionylspermidine (R01917, EC 6.3.1.8). Catalysed by glutathionylspermidine amidase/synthetase: gss (HEC60_14520).
Glutathionylspermidine <=> Spermidine + Glutathione. Glutathionylspermidine + H2O <=> Glutathione + Spermidine (R01918, EC 3.5.1.78). Catalysed by glutathionylspermidine amidase/synthetase: gss.
O-Acetyl-L-homoserine <=> L-Homocysteine. O-Acetyl-L-homoserine + Thiosulfate + Thioredoxin + H+ <=> L-Homocysteine + Sulfite + Thioredoxin disulfide + Acetate (R02026). Catalysed by cystathionine gamma-synthase: metB.
Mannitol <=> D-Mannitol 1-phosphate. D-Mannitol 1-phosphate + H2O <=> Mannitol + Orthophosphate (R02167, EC 3.1.3.22). Catalysed by mannitol-1-/sugar-/sorbitol-6-phosphatase: HEC60_10815; mannitol-1-/sugar-/sorbitol-6-/2-deoxyglucose-6-phosphatase: hxpB (HEC60_04255).
D-Mannitol 1-phosphate <=> D-Fructose 6-phosphate. D-Mannitol 1-phosphate + NAD+ <=> D-Fructose 6-phosphate + NADH + H+ (R00758, EC 1.1.1.17). Catalysed by mannitol-1-phosphate 5-dehydrogenase: mtlD (HEC60_17260).
Arachidonate <=> Phosphatidylcholine. Phosphatidylcholine + H2O <=> 1-Acyl-sn-glycero-3-phosphocholine + Arachidonate (R01317, EC 3.1.1.4). Catalysed by phospholipase A1/A2: pldA.
Nicotinamide-beta-riboside <=> Nicotinamide. Nicotinamide-beta-riboside + Orthophosphate <=> Nicotinamide + alpha-D-Ribose 1-phosphate (R02294, EC 2.4.2.1). Catalysed by purine-nucleoside phosphorylase: xapA; purine-nucleoside phosphorylase: deoD.
Nicotinamide-beta-riboside <=> Nicotinamide D-ribonucleotide. Nicotinamide D-ribonucleotide + H2O <=> Nicotinamide-beta-riboside + Orthophosphate (R02323, EC 3.1.3.5). Catalysed by 5'-nucleotidase: nagD; 5'/3'-nucleotidase: surE; 5'-nucleotidase / UDP-sugar diphosphatase: HEC60_23430.
Nicotinamide D-ribonucleotide <=> NAD+. NAD+ + H2O <=> AMP + Nicotinamide D-ribonucleotide (R00103, EC 3.6.1.22, 3.6.1.9). Catalysed by NAD+ diphosphatase: nudC; nucleoside triphosphate diphosphatase: mazG.
Nicotinamide D-ribonucleotide <=> NAD+. ATP + Nicotinamide D-ribonucleotide <=> Diphosphate + NAD+ (R00137, EC 2.7.7.1, 2.7.7.18). Catalysed by nicotinate-nucleotide adenylyltransferase: nadD; HTH-type transcriptional regulator, transcriptional repressor of NAD biosynthesis genes: nadR.
Nicotinamide D-ribonucleotide <=> Nicotinate D-ribonucleotide. Nicotinamide D-ribonucleotide + H2O <=> Nicotinate D-ribonucleotide + Ammonia (R02322, EC 3.5.1.42). Catalysed by nicotinamide-nucleotide amidase: pncC (HEC60_13160).
Nicotinamide-beta-riboside <=> Nicotinamide D-ribonucleotide. ATP + Nicotinamide-beta-riboside <=> ADP + Nicotinamide D-ribonucleotide (R02324, EC 2.7.1.22). Catalysed by HTH-type transcriptional regulator, transcriptional repressor of NAD biosynthesis genes: nadR.
L-Rhamnose <=> L-Rhamnulose (R02437, EC 5.3.1.14). Catalysed by L-rhamnose isomerase: rhaA (HEC60_18290).
